AGORA2 Escherichia coli CUMT8: Pentose phosphate pathway
Organism: Escherichia coli CUMT8
31 reactions and 41 genes.

- 5-Dehydro-D-gluconate + H+ + NADPH <-> D-gluconate + NADP+ in the cytosol. 5-dehydro-D-gluconate reductase (EC 1.1.1.69), no gene assigned.
- D-gluconate -> 2-Dehydro-3-deoxy-D-gluconate + H2O in the cytosol. Gluconate dehydratase (EC 4.2.1.39), encoded by WP_001273741.1.
- ATP + D-gluconate -> 6-Phospho-D-gluconate + ADP + H+ in the cytosol. gluconokinase (EC 2.7.1.12), encoded by (WP_000108330.1 or ECMT8_RS14415) or (WP_000108330.1 or ECMT8_RS14415).
- 6-Phospho-D-gluconate -> 2-Dehydro-3-deoxy-D-gluconate 6-phosphate + H2O in the cytosol. 6-phosphogluconate dehydratase (EC 4.2.1.12), encoded by 752790.3.2382_2.peg.
- 2-Dehydro-3-deoxy-D-gluconate 6-phosphate -> Glyceraldehyde 3-phosphate + Pyruvate in the cytosol. 2-dehydro-3-deoxy-phosphogluconate aldolase (EC 4.1.2.14), no gene assigned.
- 2-deoxy-D-ribose 5-phosphate(2-) <-> Acetaldehyde + Glyceraldehyde 3-phosphate in the cytosol. 2-Deoxy-D-ribose-5-phosphate acetaldehyde-lyase (EC 4.1.2.4), encoded by ECMT8_RS05050.
- Glyceraldehyde 3-phosphate + Sedoheptulose 7-phosphate <-> D-Erythrose 4-phosphate + D-Fructose 6-phosphate in the cytosol. Transaldolase (EC 2.2.1.2), encoded by 752790.3.3027_41.peg or 752790.3.3563_41.peg or 752790.3.4431_41.peg.
- Sedoheptulose 1,7-bisphosphate <-> Dihydroxyacetone phosphate + D-Erythrose 4-phosphate in the cytosol. Sedoheptulose 1,7-bisphosphate D-glyceraldehyde-3-phosphate-lyase (EC 4.1.2.13), encoded by (ECMT8_RS0122670 or ECMT8_RS19595) or ECMT8_RS09410 or WP_000440775.1.
- D-Erythrose 4-phosphate + D-xylulose 5-phosphate(2-) <-> D-Fructose 6-phosphate + Glyceraldehyde 3-phosphate in the cytosol. Transketolase (EC 2.2.1.1), encoded by 752790.3.3028_42.peg or 752790.3.570_42.peg.
- H+ + Thiamine diphosphate + D-xylulose 5-phosphate(2-) <-> alpha,beta-Dihydroxyethyl-ThDP + Glyceraldehyde 3-phosphate in the cytosol. D-xylulose-5-phosphate:thiamin diphosphate glycolaldehydetransferase, encoded by WP_000006806.1.
- alpha-D-Ribose 5-phosphate + D-xylulose 5-phosphate(2-) <-> Glyceraldehyde 3-phosphate + Sedoheptulose 7-phosphate in the cytosol. Transketolase (EC 2.2.1.1), encoded by 752790.3.3028_42.peg or 752790.3.570_42.peg.
- ATP + Sedoheptulose 7-phosphate -> ADP + H+ + Sedoheptulose 1,7-bisphosphate in the cytosol. ATPSedoheptulose 7-phosphate 1-phosphotransferase (EC 2.7.1.11), encoded by ECMT8_RS21980.
- 6-Phospho-D-gluconate + NADP+ -> CO2 + NADPH + D-ribulose 5-phosphate(2-) in the cytosol. Phosphogluconate Dehydrogenase (EC 1.1.1.351, 1.1.1.44), encoded by 752790.3.2589_18.peg.
- D-ribulose 5-phosphate(2-) <-> D-xylulose 5-phosphate(2-) in the cytosol. Ribulose 5-Phosphate 3-Epimerase (EC 5.1.3.1), encoded by WP_000816280.1 or ECMT8_RS14675.
- alpha-D-Ribose 5-phosphate <-> D-ribulose 5-phosphate(2-) in the cytosol. Ribose-5-Phosphate Isomerase (EC 5.3.1.6), encoded by 752790.3.3257_40.peg.
- ATP + 2-deoxy-D-ribose -> 2-deoxy-D-ribose 5-phosphate(2-) + ADP + H+ in the cytosol. Deoxyribokinase (EC 2.7.1.15), encoded by ECMT8_RS13640 or WP_000621636.1 or ECMT8_RS20225 or WP_001300603.1.
- 2-Deoxy-D-ribose 1-phosphate <-> 2-deoxy-D-ribose 5-phosphate(2-) in the cytosol. 2-Deoxy-D-Ribose 1-Phosphate 1, 5-Phosphomutase Ec:5.4.2.7, encoded by (ECMT8_RS05040 or WP_000816471.1 or WP_000090635.1) or ECMT8_RS06100.
- beta-D-glucose 6-phosphate + NADP+ <-> 6-phospho-D-glucono-1,5-lactone + H+ + NADPH in the cytosol. beta-D-Glucose-6-phosphateNADP+ 1-oxoreductase (EC 1.1.1.49), encoded by 752790.3.2383_46.peg.
- 6-phospho-D-glucono-1,5-lactone + H2O -> 6-Phospho-D-gluconate + H+ in the cytosol. 6-Phosphogluconolactonase (EC 3.1.1.31), encoded by 752790.3.4491_32.peg.
- D-Glucose 6-phosphate + NADP+ -> 6-phospho-D-glucono-1,5-lactone + H+ + NADPH in the cytosol. glucose 6-phosphate dehydrogenase, encoded by 752790.3.2383_46.peg.
- D-glucose [periplasm] + H2O [periplasm] + Ubiquinone-8 [cytosol] -> D-gluconate [periplasm] + H+ [periplasm] + Ubiquinol-8 [cytosol]. Glucose dehydrogenase (ubiquinone-8 as acceptor), periplasmatic, no gene assigned.
- beta D-glucose + Menaquinone 8 <-> Gluconolactone + Menaquinol 8 in the cytosol. beta-D-Glucose:quinone 1-oxoreductase (menaquinone), encoded by 752790.3.3675_17.peg.
- beta D-glucose + Ubiquinone-8 -> Gluconolactone + Ubiquinol-8 in the cytosol. beta-D-Glucose:quinone 1-oxoreductase (ubiquinone), irreversible, encoded by 752790.3.3675_17.peg.
- Sedoheptulose + ATP <-> Sedoheptulose 1-phosphate + ADP + H+ in the cytosol. ATP:Sedoheptulose 1-Phosphotransferase (EC 2.7.1.3), encoded by ECMT8_RS17835.
- 5-Dehydro-D-gluconate + H+ + NADH <-> L-Idonate + NAD+ in the cytosol. L-idonate 5-dehydrogenase (EC 1.1.1.264), no gene assigned.
- alpha-D-Ribose 1-phosphate <-> alpha-D-Ribose 5-phosphate in the cytosol. Phosphopentomutase (EC 5.4.2.-, 5.4.2.2, 5.4.2.7), encoded by (WP_000816471.1 or WP_000090635.1 or ECMT8_RS05040) or (ECMT8_RS03460 or WP_000775787.1) or ECMT8_RS06100.
- ATP + alpha-D-Ribose 5-phosphate <-> AMP + H+ + 5-Phospho-alpha-D-ribose 1-diphosphate in the cytosol. Phosphoribosylpyrophosphate Synthetase (EC 2.7.6.1), encoded by ECMT8_RS02920 or WP_001298109.1.
- ATP + D-ribose -> ADP + H+ + alpha-D-Ribose 5-phosphate in the cytosol. Ribokinase (EC 2.7.1.15), encoded by ECMT8_RS13640 or WP_000621636.1 or ECMT8_RS20225 or WP_001300603.1.
- ATP + D-ribulose -> ADP + H+ + D-ribulose 5-phosphate(2-) in the cytosol. D-Ribulokinase (EC 2.7.1.47), encoded by (WP_000951778.1 or ECMT8_RS04660) or (ECMT8_RS09375 or WP_001195588.1).
- ATP + L-Ribulose -> ADP + H+ + L-Ribulose 5-phosphate in the cytosol. L-ribulokinase (L-ribulose) (EC 2.7.1.16), encoded by WP_000951778.1 or ECMT8_RS04660.
- ATP + D-xylulose -> ADP + H+ + D-xylulose 5-phosphate(2-) in the cytosol. Xylulokinase (EC 2.7.1.17), encoded by ECMT8_RS13795.